# Cardiolipin Biosynthesis CL(a-13:0/i-24:0/i-12:0/i-19:0) (SMP0048920, PW049828)

Organism: Homo sapiens
Category: Disease

## Description
Cardiolipin (CL) is an important component of the inner mitochondrial membrane where it constitutes about 20% of the total lipid composition. It is essential for the optimal function of numerous enzymes that are involved in mitochondrial energy metabolism. (Wikipedia) Cardiolipin biosynthesis occurs mainly in the mitochondria, but there also exists an alternative synthesis route for CDP-diacylglycerol that takes place in the endoplasmic reticulum. This second route may supplement this pathway. All membrane-localized enzymes are coloured dark green in the image. First, dihydroxyacetone phosphate (or glycerone phosphate) from glycolysis is used by the cytosolic enzyme glycerol-3-phosphate dehydrogenase [NAD(+)] to synthesize sn-glycerol 3-phosphate. Second, the mitochondrial outer membrane enzyme glycerol-3-phosphate acyltransferase esterifies an acyl-group to the sn-1 position of sn-glycerol 3-phosphate to form 1-acyl-sn-glycerol 3-phosphate (lysophosphatidic acid or LPA). Third, the enzyme 1-acyl-sn-glycerol-3-phosphate acyltransferase converts LPA into phosphatidic acid (PA or 1,2-diacyl-sn-glycerol 3-phosphate) by esterifying an acyl-group to the sn-2 position of the glycerol backbone. PA is then transferred to the inner mitochondrial membrane to continue cardiolipin synthesis. Fourth, magnesium-dependent phosphatidate cytidylyltransferase catalyzes the conversion of PA into CDP-diacylglycerol. Fifth, CDP-diacylglycerol--glycerol-3-phosphate 3-phosphatidyltransferase synthesizes phosphatidylglycerophosphate (PGP). Sixth, phosphatidylglycerophosphatase and protein-tyrosine phosphatase dephosphorylates PGP to form phosphatidylglycerol (PG). Last, cardiolipin synthase catalyzes the synthesis of cardiolipin by transferring a phosphatidyl group from a second CDP-diacylglycerol to PG. It requires a divalent metal cation cofactor. Newly synthesized cardiolipins undergo remodeling, a process carried out by the enzyme tafazzin. A mutated tafazzin gene disrupts this post-synthetic remodeling and causes Barth syndrome (BTHS), an X-linked human disease (PMID: 16973164). BTHS patients seem to lack acyl specificity and consequently, many potential cardiolipin species can exist (PMID: 16226238).

## Steps
1. NADH + Dihydroxyacetone phosphate + Hydrogen Ion => NAD + Glycerol 3-phosphate; catalysed by Glycerol-3-phosphate dehydrogenase [NAD(+)], cytoplasmic (GPD1)
2. Anteisotridecanoyl-CoA + Glycerol 3-phosphate => Coenzyme A + LPA(a-13:0/0:0); catalysed by Glycerol-3-phosphate acyltransferase 1, mitochondrial (GPAM)
3. Isotetracosanoyl-CoA + LPA(a-13:0/0:0) => Coenzyme A + PA(a-13:0/i-24:0); catalysed by 1-acyl-sn-glycerol-3-phosphate acyltransferase epsilon (AGPAT5)
4. PA(a-13:0/i-24:0) + Cytidine triphosphate => CDP-DG(a-13:0/i-24:0) + Pyrophosphate; catalysed by Phosphatidate cytidylyltransferase 2 (CDS2); EC 2.7.7.41
5. CDP-DG(a-13:0/i-24:0) + Glycerol 3-phosphate => Cytidine monophosphate + PGP(a-13:0/i-24:0); catalysed by CDP-diacylglycerol--glycerol-3-phosphate 3-phosphatidyltransferase, mitochondrial (PGS1); EC 2.7.8.5
6. Water + PGP(a-13:0/i-24:0) => PG(a-13:0/i-24:0) + Phosphate; catalysed by Phosphatidylglycerophosphatase and protein-tyrosine phosphatase 1 (PTPMT1)
7. CDP-DG(i-12:0/i-19:0) + PG(a-13:0/i-24:0) => Cytidine monophosphate + CL(a-13:0/i-24:0/i-12:0/i-19:0); catalysed by Cardiolipin synthase (CRLS1)

## Linked pathways
Glycolysis via Dihydroxyacetone phosphate

## Proteins
Phosphatidate cytidylyltransferase 2 (CDS2, O95674); Cardiolipin synthase (CRLS1, Q9UJA2); CDP-diacylglycerol--glycerol-3-phosphate 3-phosphatidyltransferase, mitochondrial (PGS1, Q32NB8); Glycerol-3-phosphate acyltransferase 1, mitochondrial (GPAM, Q9HCL2); Glycerol-3-phosphate dehydrogenase [NAD(+)], cytoplasmic (GPD1, P21695); Phosphatidylglycerophosphatase and protein-tyrosine phosphatase 1 (PTPMT1, Q8WUK0); 1-acyl-sn-glycerol-3-phosphate acyltransferase epsilon (AGPAT5, Q9NUQ2)

## Metabolites
Anteisotridecanoyl-CoA; CDP-DG(a-13:0/i-24:0); CDP-DG(i-12:0/i-19:0); CL(a-13:0/i-24:0/i-12:0/i-19:0); Coenzyme A; Cytidine monophosphate; Cytidine triphosphate; Dihydroxyacetone phosphate; Glycerol 3-phosphate; Hydrogen Ion; Isotetracosanoyl-CoA; LPA(a-13:0/0:0); NAD; NADH; PA(a-13:0/i-24:0); PG(a-13:0/i-24:0); PGP(a-13:0/i-24:0); Phosphate; Pyrophosphate; Water

## References
PMID 16678169, PMID 21173190, PMID 22409430, PMID 18238778, PMID 16460752, PMID 24549054, PMID 7772607, PMID 14702039, PMID 17974005